Glyoxylate and dicarboxylate metabolism in Staphylococcus lugdunensis HKU09-01
Subsystem of 698737.3 (emmamglass/PATHGENN), a genome-scale metabolic model of Staphylococcus lugdunensis HKU09-01. It holds 6 reactions and 19 genes.
The model file names no subsystems; reactions are grouped by the subsystem or pathway that their identifiers have in BiGG, VMH, KEGG or MetaCyc, so a group may be only a fragment of its pathway.
Identifiers like slg:SLGD_00257 are KEGG genes, often of other species, which seem to stand in for this genome's matching genes.

- Glycine + Tetrahydrofolate + NAD ⇌ 5-10-Methylenetetrahydrofolate + NADH + CO2 + NH3 in the cytosol. Aminomethyltransferase (EC 1.4.4.2, 1.8.1.4, 2.1.2.10), encoded by slg:SLGD_00257 or cbar:PATL70BA_2412 or slg:SLGD_01779 or slg:SLGD_00229 or slg:SLGD_01378 or slg:SLGD_00513 or slg:SLGD_01380 or slg:SLGD_02016 or slg:SLGD_01397 or slg:SLGD_01379.
- 2-Phosphoglycolate + H2O → Glycolate + Phosphate in the cytosol. Phosphoglycolate Phosphatase, Glyoxysomal (EC 3.1.3.18), encoded by slg:SLGD_02328 or osp:Odosp_3265.
- NAD + Glycolate ⇌ NADH + Glyoxalate + H+ in the cytosol. Glycolate dehydrogenase (NAD) (EC 1.1.1.26, 1.1.1.29, 1.1.99.14), encoded by slg:SLGD_01943 or slg:SLGD_00724.
- 4-Hydroxy-2-oxoglutarate ⇌ Pyruvate + Glyoxalate in the cytosol. 2-Keto-4-Hydroxyglutaric Aldolase (EC 4.1.3.16, 4.1.3.42), encoded by slg:SLGD_00134.
- NAD + Formate → NADH + CO2 in the cytosol. Nad+ Oxidoreductase (EC 1.17.1.9, 1.2.1.2), encoded by slg:SLGD_02189 or slg:SLGD_00720.
- 2 H2O2 → 2 H2O + O2 in the cytosol. CAT (EC 1.11.1.21, 1.11.1.6), encoded by rsa:RSal33209_0845 or slg:SLGD_01564.